A KEGG organism pathway
Organism: Listeria monocytogenes SLCC2372 (serotype 1/2c) (Prokaryotes > Bacteria > Bacilli > Listeria)
The steps and any description are KEGG's general ones. This genome's genes are matched to them by orthology.

[Reaction sequence 1]
1. Pyruvate => (S)-2-Acetolactate. (S)-2-Acetolactate + CO2 <=> 2 Pyruvate (R00226, EC 2.2.1.6). Catalysed by acetolactate synthase I/II/III large subunit: ilvB (LMOSLCC2372_2050), alsS (LMOSLCC2372_2073); acetolactate synthase I/III small subunit: ilvN (LMOSLCC2372_2051).
2. (S)-2-Acetolactate <=> 3-Hydroxy-3-methyl-2-oxobutanoic acid (R05071, EC 1.1.1.86). Catalysed by ketol-acid reductoisomerase: ilvC (LMOSLCC2372_2052).
3. 3-Hydroxy-3-methyl-2-oxobutanoic acid => (R)-2,3-Dihydroxy-3-methylbutanoate. (R)-2,3-Dihydroxy-3-methylbutanoate + NADP+ <=> 3-Hydroxy-3-methyl-2-oxobutanoic acid + NADPH + H+ (R04440, EC 1.1.1.86). Catalysed by ketol-acid reductoisomerase: ilvC.
* Alternative to steps 2-3: (S)-2-Acetolactate => (R)-2,3-Dihydroxy-3-methylbutanoate. (R)-2,3-Dihydroxy-3-methylbutanoate + NADP+ <=> (S)-2-Acetolactate + NADPH + H+ (R04439, EC 1.1.1.86). Catalysed by ketol-acid reductoisomerase: ilvC.
4. (R)-2,3-Dihydroxy-3-methylbutanoate => 3-Methyl-2-oxobutanoic acid. (R)-2,3-Dihydroxy-3-methylbutanoate <=> 3-Methyl-2-oxobutanoic acid + H2O (R04441, EC 4.2.1.9). Catalysed by dihydroxy-acid dehydratase: ilvD (LMOSLCC2372_2049).
5. 3-Methyl-2-oxobutanoic acid <=> L-Valine. L-Valine + 2-Oxoglutarate <=> 3-Methyl-2-oxobutanoic acid + L-Glutamate (R01214, EC 2.6.1.42). Catalysed by branched-chain amino acid aminotransferase: ilvE (LMOSLCC2372_0992).
6. New starting compound: 2-Oxobutanoate => (S)-2-Aceto-2-hydroxybutanoate. Pyruvate + 2-Oxobutanoate <=> (S)-2-Aceto-2-hydroxybutanoate + CO2 (R08648, EC 2.2.1.6). Catalysed by acetolactate synthase I/II/III large subunit: ilvB, alsS; acetolactate synthase I/III small subunit: ilvN.
7. (S)-2-Aceto-2-hydroxybutanoate <=> (R)-3-Hydroxy-3-methyl-2-oxopentanoate (R05069, EC 1.1.1.86). Catalysed by ketol-acid reductoisomerase: ilvC.
8. (R)-3-Hydroxy-3-methyl-2-oxopentanoate => (R)-2,3-Dihydroxy-3-methylpentanoate. (R)-2,3-Dihydroxy-3-methylpentanoate + NADP+ <=> (R)-3-Hydroxy-3-methyl-2-oxopentanoate + NADPH + H+ (R05068, EC 1.1.1.86). Catalysed by ketol-acid reductoisomerase: ilvC.
9. (R)-2,3-Dihydroxy-3-methylpentanoate => (S)-3-Methyl-2-oxopentanoic acid. (R)-2,3-Dihydroxy-3-methylpentanoate <=> (S)-3-Methyl-2-oxopentanoic acid + H2O (R05070, EC 4.2.1.9). Catalysed by dihydroxy-acid dehydratase: ilvD.
10. (S)-3-Methyl-2-oxopentanoic acid <=> L-Isoleucine. L-Isoleucine + 2-Oxoglutarate <=> (S)-3-Methyl-2-oxopentanoic acid + L-Glutamate (R02199, EC 2.6.1.42). Catalysed by branched-chain amino acid aminotransferase: ilvE.

[Reaction sequence 2]
1. L-Aspartate => 4-Phospho-L-aspartate. ATP + L-Aspartate <=> ADP + 4-Phospho-L-aspartate (R00480, EC 2.7.2.4). Catalysed by aspartate kinase: LMOSLCC2372_1231, dapG (LMOSLCC2372_1497), LMOSLCC2372_2437.
2. 4-Phospho-L-aspartate => L-Aspartate 4-semialdehyde. L-Aspartate 4-semialdehyde + Orthophosphate + NADP+ <=> 4-Phospho-L-aspartate + NADPH + H+ (R02291, EC 1.2.1.11). Catalysed by aspartate-semialdehyde dehydrogenase: asd (LMOSLCC2372_1498).
3. L-Aspartate 4-semialdehyde => (2S,4S)-4-Hydroxy-2,3,4,5-tetrahydrodipicolinate. L-Aspartate 4-semialdehyde + Pyruvate <=> (2S,4S)-4-Hydroxy-2,3,4,5-tetrahydrodipicolinate + H2O (R10147, EC 4.3.3.7). Catalysed by 4-hydroxy-tetrahydrodipicolinate synthase: dapA (LMOSLCC2372_1496).
4. (2S,4S)-4-Hydroxy-2,3,4,5-tetrahydrodipicolinate => 2,3,4,5-Tetrahydrodipicolinate. 2,3,4,5-Tetrahydrodipicolinate + NAD+ + H2O <=> (2S,4S)-4-Hydroxy-2,3,4,5-tetrahydrodipicolinate + NADH + H+ (R04198, EC 1.17.1.8). Catalysed by 4-hydroxy-tetrahydrodipicolinate reductase: dapB (LMOSLCC2372_1973). Alternatively: 2,3,4,5-Tetrahydrodipicolinate + NADP+ + H2O <=> (2S,4S)-4-Hydroxy-2,3,4,5-tetrahydrodipicolinate + NADPH + H+ (R04199, EC 1.17.1.8). Catalysed by 4-hydroxy-tetrahydrodipicolinate reductase: dapB.
5. 2,3,4,5-Tetrahydrodipicolinate => N-Acetyl-L-2-amino-6-oxopimelate. 2,3,4,5-Tetrahydrodipicolinate + Acetyl-CoA + H2O <=> N-Acetyl-L-2-amino-6-oxopimelate + CoA (R04364, EC 2.3.1.89). Catalysed by tetrahydrodipicolinate N-acetyltransferase: LMOSLCC2372_1025.
6. N-Acetyl-L-2-amino-6-oxopimelate => N6-Acetyl-LL-2,6-diaminoheptanedioate. N6-Acetyl-LL-2,6-diaminoheptanedioate + 2-Oxoglutarate <=> N-Acetyl-L-2-amino-6-oxopimelate + L-Glutamate (R04467, EC 2.6.1.-). Catalysed by aminotransferase: LMOSLCC2372_1020.
7. N6-Acetyl-LL-2,6-diaminoheptanedioate => LL-2,6-Diaminoheptanedioate. N6-Acetyl-LL-2,6-diaminoheptanedioate + H2O <=> Acetate + LL-2,6-Diaminoheptanedioate (R02733, EC 3.5.1.47). Catalysed by N-acetyldiaminopimelate deacetylase: LMOSLCC2372_1026.
8. LL-2,6-Diaminoheptanedioate <=> meso-2,6-Diaminoheptanedioate (R02735, EC 5.1.1.7). Catalysed by diaminopimelate epimerase: dapF (LMOSLCC2372_2085).
9. meso-2,6-Diaminoheptanedioate => L-Lysine. meso-2,6-Diaminoheptanedioate <=> L-Lysine + CO2 (R00451, EC 4.1.1.20). Catalysed by diaminopimelate decarboxylase: lysA (LMOSLCC2372_2018).

[Reaction sequence 3 (genes listed for only part of it)]
1. L-Aspartate => 4-Phospho-L-aspartate. Reaction R00480 (LMOSLCC2372_1231, dapG, LMOSLCC2372_2437), as in step 1 of reaction sequence 2.
2. 4-Phospho-L-aspartate => L-Aspartate 4-semialdehyde. Reaction R02291 (asd), as in step 2 of reaction sequence 2.
3. L-Aspartate 4-semialdehyde => L-Homoserine. L-Homoserine + NAD+ <=> L-Aspartate 4-semialdehyde + NADH + H+ (R01773, EC 1.1.1.3). Catalysed by homoserine dehydrogenase: hom (LMOSLCC2372_2611). Alternatively: L-Homoserine + NADP+ <=> L-Aspartate 4-semialdehyde + NADPH + H+ (R01775, EC 1.1.1.3). Catalysed by homoserine dehydrogenase: hom.
4. L-Homoserine => O-Succinyl-L-homoserine. Succinyl-CoA + L-Homoserine <=> CoA + O-Succinyl-L-homoserine (R01777, EC 2.3.1.46). Catalysed by homoserine O-acetyltransferase/O-succinyltransferase: metX (LMOSLCC2372_0603).
5. O-Succinyl-L-homoserine => L-Cystathionine. O-Succinyl-L-homoserine + L-Cysteine <=> L-Cystathionine + Succinate (R03260, EC 2.5.1.48). Catalysed by cystathionine gamma-synthase: metC-2 (LMOSLCC2372_1745).
6. From the product of step 3: L-Homoserine => O-Phospho-L-homoserine. ATP + L-Homoserine <=> ADP + O-Phospho-L-homoserine (R01771, EC 2.7.1.39). Catalysed by homoserine kinase: thrB (LMOSLCC2372_2609).
7. O-Phospho-L-homoserine => L-Cystathionine. Reaction R13363. No gene is listed for this step.
8. L-Cystathionine => L-Homocysteine. L-Cystathionine + H2O <=> L-Homocysteine + Ammonia + Pyruvate (R01286, EC 4.4.1.13). Catalysed by cysteine-S-conjugate beta-lyase: metC-1 (LMOSLCC2372_1744); cysteine-S-conjugate beta-lyase: LMOSLCC2372_2433.
9. L-Homocysteine => L-Methionine. 5-Methyltetrahydrofolate + L-Homocysteine <=> Tetrahydrofolate + L-Methionine (R00946, EC 2.1.1.13). Catalysed by methionine synthase / methylenetetrahydrofolate reductase (NADH): LMOSLCC2372_1743. Alternatively: 5-Methyltetrahydropteroyltri-L-glutamate + L-Homocysteine <=> Tetrahydropteroyltri-L-glutamate + L-Methionine (R04405, EC 2.1.1.14). Catalysed by 5-methyltetrahydropteroyltriglutamate--homocysteine methyltransferase: metE (LMOSLCC2372_1746).

[Reaction sequence 4]
1. 5-Phospho-alpha-D-ribose 1-diphosphate => 1-(5-Phospho-D-ribosyl)-ATP. 1-(5-Phospho-D-ribosyl)-ATP + Diphosphate <=> ATP + 5-Phospho-alpha-D-ribose 1-diphosphate (R01071, EC 2.4.2.17). Catalysed by ATP phosphoribosyltransferase: hisG (LMOSLCC2372_0577); ATP phosphoribosyltransferase regulatory subunit: hisZ (LMOSLCC2372_0578).
2. 1-(5-Phospho-D-ribosyl)-ATP => Phosphoribosyl-AMP. 1-(5-Phospho-D-ribosyl)-ATP + H2O <=> Phosphoribosyl-AMP + Diphosphate (R04035, EC 3.6.1.31). Catalysed by phosphoribosyl-ATP pyrophosphohydrolase: hisE (LMOSLCC2372_0570).
3. Phosphoribosyl-AMP => 5-(5-Phospho-D-ribosylaminoformimino)-1-(5-phosphoribosyl)-imidazole-4-carboxamide. Phosphoribosyl-AMP + H2O <=> 5-(5-Phospho-D-ribosylaminoformimino)-1-(5-phosphoribosyl)-imidazole-4-carboxamide (R04037, EC 3.5.4.19). Catalysed by phosphoribosyl-AMP cyclohydrolase: hisI (LMOSLCC2372_0571).
4. 5-(5-Phospho-D-ribosylaminoformimino)-1-(5-phosphoribosyl)-imidazole-4-carboxamide <=> N-(5'-Phospho-D-1'-ribulosylformimino)-5-amino-1-(5''-phospho-D-ribosyl)-4-imidazolecarboxamide (R04640, EC 5.3.1.16). Catalysed by phosphoribosylformimino-5-aminoimidazole carboxamide ribotide isomerase: hisA (LMOSLCC2372_0573).
5. N-(5'-Phospho-D-1'-ribulosylformimino)-5-amino-1-(5''-phospho-D-ribosyl)-4-imidazolecarboxamide => D-erythro-1-(Imidazol-4-yl)glycerol 3-phosphate. N-(5'-Phospho-D-1'-ribulosylformimino)-5-amino-1-(5''-phospho-D-ribosyl)-4-imidazolecarboxamide + L-Glutamine <=> D-erythro-1-(Imidazol-4-yl)glycerol 3-phosphate + 1-(5'-Phosphoribosyl)-5-amino-4-imidazolecarboxamide + L-Glutamate (R04558, EC 4.3.2.10). Catalysed by imidazole glycerol-phosphate synthase subunit HisF: hisF (LMOSLCC2372_0572); imidazole glycerol-phosphate synthase subunit HisH: hisH (LMOSLCC2372_0574).
6. D-erythro-1-(Imidazol-4-yl)glycerol 3-phosphate => 3-(Imidazol-4-yl)-2-oxopropyl phosphate. D-erythro-1-(Imidazol-4-yl)glycerol 3-phosphate <=> 3-(Imidazol-4-yl)-2-oxopropyl phosphate + H2O (R03457, EC 4.2.1.19). Catalysed by imidazoleglycerol-phosphate dehydratase: hisB (LMOSLCC2372_0575).
7. 3-(Imidazol-4-yl)-2-oxopropyl phosphate => L-Histidinol phosphate. L-Histidinol phosphate + 2-Oxoglutarate <=> 3-(Imidazol-4-yl)-2-oxopropyl phosphate + L-Glutamate (R03243, EC 2.6.1.9). Catalysed by histidinol-phosphate aminotransferase: hisC (LMOSLCC2372_1991).
8. L-Histidinol phosphate => L-Histidinol. L-Histidinol phosphate + H2O <=> L-Histidinol + Orthophosphate (R03013, EC 3.1.3.15). Catalysed by histidinol-phosphatase (PHP family): hisJ (LMOSLCC2372_0579).
9. L-Histidinol => L-Histidinal. L-Histidinol + NAD+ <=> L-Histidinal + NADH + H+ (R03012, EC 1.1.1.23). Catalysed by histidinol dehydrogenase: hisD (LMOSLCC2372_0576).
10. L-Histidinal => L-Histidine. L-Histidinal + H2O + NAD+ <=> L-Histidine + NADH + H+ (R01163, EC 1.1.1.23). Catalysed by histidinol dehydrogenase: hisD.

[Reaction sequence 5]
1. Phosphoenolpyruvate + D-Erythrose 4-phosphate => 2-Dehydro-3-deoxy-D-arabino-heptonate 7-phosphate. Phosphoenolpyruvate + D-Erythrose 4-phosphate + H2O <=> 2-Dehydro-3-deoxy-D-arabino-heptonate 7-phosphate + Orthophosphate (R01826, EC 2.5.1.54). Catalysed by 3-deoxy-7-phosphoheptulonate synthase / chorismate mutase: LMOSLCC2372_1665.
2. 2-Dehydro-3-deoxy-D-arabino-heptonate 7-phosphate => 3-Dehydroquinate. 2-Dehydro-3-deoxy-D-arabino-heptonate 7-phosphate <=> 3-Dehydroquinate + Orthophosphate (R03083, EC 4.2.3.4). Catalysed by 3-dehydroquinate synthase: aroB (LMOSLCC2372_1993).
3. 3-Dehydroquinate => 3-Dehydroshikimate. 3-Dehydroquinate <=> 3-Dehydroshikimate + H2O (R03084, EC 4.2.1.10). Catalysed by 3-dehydroquinate dehydratase I: aroD (LMOSLCC2372_0499).
4. 3-Dehydroshikimate => Shikimate. Shikimate + NADP+ <=> 3-Dehydroshikimate + NADPH + H+ (R02413, EC 1.1.1.25). Catalysed by shikimate dehydrogenase: aroE-2 (LMOSLCC2372_1552).
5. Shikimate => Shikimate 3-phosphate. ATP + Shikimate <=> ADP + Shikimate 3-phosphate (R02412, EC 2.7.1.71). Catalysed by shikimate kinase: aroK (LMOSLCC2372_1815).
6. Shikimate 3-phosphate => 5-O-(1-Carboxyvinyl)-3-phosphoshikimate. Phosphoenolpyruvate + Shikimate 3-phosphate <=> Orthophosphate + 5-O-(1-Carboxyvinyl)-3-phosphoshikimate (R03460, EC 2.5.1.19). Catalysed by 3-phosphoshikimate 1-carboxyvinyltransferase: aroA (LMOSLCC2372_1989).
7. 5-O-(1-Carboxyvinyl)-3-phosphoshikimate => Chorismate. 5-O-(1-Carboxyvinyl)-3-phosphoshikimate <=> Chorismate + Orthophosphate (R01714, EC 4.2.3.5). Catalysed by chorismate synthase: aroC (LMOSLCC2372_1994).

[Reaction sequence 6]
1. Chorismate => Anthranilate. Chorismate + Ammonia <=> Anthranilate + Pyruvate + H2O (R00985, EC 4.1.3.27). Catalysed by anthranilate synthase component I: trpE (LMOSLCC2372_1698); anthranilate synthase component II: trpG (LMOSLCC2372_1697). Alternatively: Chorismate + L-Glutamine <=> Anthranilate + Pyruvate + L-Glutamate (R00986, EC 4.1.3.27). Catalysed by anthranilate synthase component I: trpE; anthranilate synthase component II: trpG.
2. Anthranilate => N-(5-Phospho-D-ribosyl)anthranilate. N-(5-Phospho-D-ribosyl)anthranilate + Diphosphate <=> Anthranilate + 5-Phospho-alpha-D-ribose 1-diphosphate (R01073, EC 2.4.2.18). Catalysed by anthranilate phosphoribosyltransferase: trpD (LMOSLCC2372_1696).
3. N-(5-Phospho-D-ribosyl)anthranilate <=> 1-(2-Carboxyphenylamino)-1-deoxy-D-ribulose 5-phosphate (R03509, EC 5.3.1.24). Catalysed by phosphoribosylanthranilate isomerase: trpF (LMOSLCC2372_1694).
4. 1-(2-Carboxyphenylamino)-1-deoxy-D-ribulose 5-phosphate => Indoleglycerol phosphate. 1-(2-Carboxyphenylamino)-1-deoxy-D-ribulose 5-phosphate <=> Indoleglycerol phosphate + CO2 + H2O (R03508, EC 4.1.1.48). Catalysed by indole-3-glycerol phosphate synthase: trpC (LMOSLCC2372_1695).
5. Indoleglycerol phosphate => L-Tryptophan. L-Serine + Indoleglycerol phosphate <=> L-Tryptophan + D-Glyceraldehyde 3-phosphate + H2O (R02722, EC 4.2.1.20). Catalysed by tryptophan synthase alpha chain: trpA (LMOSLCC2372_1692); tryptophan synthase beta chain: trpB (LMOSLCC2372_1693).

[Reaction sequence 7]
1. Glycerone phosphate <=> D-Glyceraldehyde 3-phosphate. D-Glyceraldehyde 3-phosphate <=> Glycerone phosphate (R01015, EC 5.3.1.1). Catalysed by triosephosphate isomerase (TIM): tpiA-1 (LMOSLCC2372_0347), tpi (LMOSLCC2372_2519).
2. D-Glyceraldehyde 3-phosphate <=> 3-Phospho-D-glyceroyl phosphate. D-Glyceraldehyde 3-phosphate + Orthophosphate + NAD+ <=> 3-Phospho-D-glyceroyl phosphate + NADH + H+ (R01061, EC 1.2.1.12). Catalysed by glyceraldehyde 3-phosphate dehydrogenase (phosphorylating): gap (LMOSLCC2372_2521).
3. 3-Phospho-D-glyceroyl phosphate <=> 3-Phospho-D-glycerate. ATP + 3-Phospho-D-glycerate <=> ADP + 3-Phospho-D-glyceroyl phosphate (R01512, EC 2.7.2.3). Catalysed by phosphoglycerate kinase: pgk (LMOSLCC2372_2520).
4. 3-Phospho-D-glycerate <=> 2-Phospho-D-glycerate. 2-Phospho-D-glycerate <=> 3-Phospho-D-glycerate (R01518, EC 5.4.2.11, 5.4.2.12). Catalysed by 2,3-bisphosphoglycerate-dependent phosphoglycerate mutase: gpm (LMOSLCC2372_2273); 2,3-bisphosphoglycerate-independent phosphoglycerate mutase: pgm (LMOSLCC2372_2518).
5. 2-Phospho-D-glycerate <=> Phosphoenolpyruvate. 2-Phospho-D-glycerate <=> Phosphoenolpyruvate + H2O (R00658, EC 4.2.1.11). Catalysed by enolase 1/2/3: eno (LMOSLCC2372_2517).
6. Phosphoenolpyruvate => Pyruvate. ATP + Pyruvate <=> ADP + Phosphoenolpyruvate (R00200, EC 2.7.1.40). Catalysed by pyruvate kinase: pyk (LMOSLCC2372_1633).

[Reaction sequence 8]
1. L-Glutamate => N-Acetyl-L-glutamate. Acetyl-CoA + L-Glutamate <=> CoA + N-Acetyl-L-glutamate (R00259, EC 2.3.1.1). Catalysed by glutamate N-acetyltransferase / amino-acid N-acetyltransferase: argJ (LMOSLCC2372_1655).
2. N-Acetyl-L-glutamate => N-Acetyl-L-glutamate 5-phosphate. ATP + N-Acetyl-L-glutamate <=> ADP + N-Acetyl-L-glutamate 5-phosphate (R02649, EC 2.7.2.8). Catalysed by acetylglutamate kinase: argB (LMOSLCC2372_1654).
3. N-Acetyl-L-glutamate 5-phosphate => N-Acetyl-L-glutamate 5-semialdehyde. N-Acetyl-L-glutamate 5-semialdehyde + Orthophosphate + NADP+ <=> N-Acetyl-L-glutamate 5-phosphate + NADPH + H+ (R03443, EC 1.2.1.38). Catalysed by N-acetyl-gamma-glutamyl-phosphate reductase: argC (LMOSLCC2372_1656).
4. N-Acetyl-L-glutamate 5-semialdehyde => N-Acetylornithine. N-Acetylornithine + 2-Oxoglutarate <=> N-Acetyl-L-glutamate 5-semialdehyde + L-Glutamate (R02283, EC 2.6.1.11). Catalysed by acetylornithine/N-succinyldiaminopimelate aminotransferase: argD (LMOSLCC2372_1653).
5. N-Acetylornithine => L-Ornithine. N-Acetylornithine + L-Glutamate <=> L-Ornithine + N-Acetyl-L-glutamate (R02282, EC 2.3.1.35). Catalysed by glutamate N-acetyltransferase / amino-acid N-acetyltransferase: argJ.

[Reaction sequence 9]
1. D-Fructose 6-phosphate + D-Glyceraldehyde 3-phosphate <=> D-Erythrose 4-phosphate + D-Xylulose 5-phosphate (R01067, EC 2.2.1.1). Catalysed by transketolase: tkt-1 (LMOSLCC2372_0343), LMOSLCC2372_1046, LMOSLCC2372_1047, tkt-2 (LMOSLCC2372_1366), tkt-3 (LMOSLCC2372_2726).
2. D-Erythrose 4-phosphate + D-Fructose 6-phosphate <=> Sedoheptulose 7-phosphate + D-Glyceraldehyde 3-phosphate. Sedoheptulose 7-phosphate + D-Glyceraldehyde 3-phosphate <=> D-Erythrose 4-phosphate + D-Fructose 6-phosphate (R08575, EC 2.2.1.2). Catalysed by transaldolase: talC-1 (LMOSLCC2372_0344), talC-2 (LMOSLCC2372_2822).
3. Sedoheptulose 7-phosphate + D-Glyceraldehyde 3-phosphate <=> D-Ribose 5-phosphate + D-Xylulose 5-phosphate (R01641, EC 2.2.1.1). Catalysed by transketolase: tkt-1, LMOSLCC2372_1046, LMOSLCC2372_1047, tkt-2, tkt-3.
4. D-Xylulose 5-phosphate <=> D-Ribulose 5-phosphate. D-Ribulose 5-phosphate <=> D-Xylulose 5-phosphate (R01529, EC 5.1.3.1). Catalysed by ribulose-phosphate 3-epimerase: LMOSLCC2372_0507, rpe-1 (LMOSLCC2372_0513), LMOSLCC2372_0746, rpe-2 (LMOSLCC2372_1884), rpe-3 (LMOSLCC2372_2725), LMOSLCC2372_2727.
5. D-Ribulose 5-phosphate <=> D-Ribose 5-phosphate. D-Ribose 5-phosphate <=> D-Ribulose 5-phosphate (R01056, EC 5.3.1.6). Catalysed by ribose 5-phosphate isomerase A: rpiA (LMOSLCC2372_0989); ribose 5-phosphate isomerase B: rpiB-1 (LMOSLCC2372_0346), rpiB-2 (LMOSLCC2372_0506), rpiB (LMOSLCC2372_0747), rpiB-3 (LMOSLCC2372_2728), rpiB-4 (LMOSLCC2372_2740).

[Reaction sequence 10]
1. Oxaloacetate + Acetyl-CoA => Citrate. Citrate + CoA <=> Acetyl-CoA + H2O + Oxaloacetate (R00351, EC 2.3.3.1, 2.3.3.5). Catalysed by citrate synthase: citZ (LMOSLCC2372_1630).
2. Citrate => Isocitrate. Citrate <=> cis-Aconitate + H2O (R01325, EC 4.2.1.3). Catalysed by aconitate hydratase: acnA (LMOSLCC2372_1707). Then: Isocitrate <=> cis-Aconitate + H2O (R01900, EC 4.2.1.3). Catalysed by aconitate hydratase: acnA. Alternatively: Citrate <=> Isocitrate (R01324, EC 4.2.1.3). Catalysed by aconitate hydratase: acnA.
3. Isocitrate => 2-Oxoglutarate. Isocitrate + NADP+ <=> Oxalosuccinate + NADPH + H+ (R01899, EC 1.1.1.42). Catalysed by isocitrate dehydrogenase: citC (LMOSLCC2372_1629). Then: Oxalosuccinate <=> 2-Oxoglutarate + CO2 (R00268, EC 1.1.1.42). Catalysed by isocitrate dehydrogenase: citC. Alternatively: Isocitrate + NADP+ <=> 2-Oxoglutarate + CO2 + NADPH + H+ (R00267, EC 1.1.1.42). Catalysed by isocitrate dehydrogenase: citC.

[Reaction sequence 11]
1. L-Glutamate => L-Glutamyl 5-phosphate. ATP + L-Glutamate <=> ADP + L-Glutamyl 5-phosphate (R00239, EC 2.7.2.11). Catalysed by glutamate 5-kinase: proB (LMOSLCC2372_1321).
2. L-Glutamyl 5-phosphate => L-Glutamate 5-semialdehyde. L-Glutamate 5-semialdehyde + Orthophosphate + NADP+ <=> L-Glutamyl 5-phosphate + NADPH + H+ (R03313, EC 1.2.1.41). Catalysed by glutamate-5-semialdehyde dehydrogenase: proA (LMOSLCC2372_1320).
3. L-Glutamate 5-semialdehyde => (S)-1-Pyrroline-5-carboxylate. L-Glutamate 5-semialdehyde <=> (S)-1-Pyrroline-5-carboxylate + H2O (R03314). Non-enzymatic.
4. (S)-1-Pyrroline-5-carboxylate => L-Proline. L-Proline + NADP+ <=> (S)-1-Pyrroline-5-carboxylate + NADPH + H+ (R01251, EC 1.5.1.2). Catalysed by pyrroline-5-carboxylate reductase: proC (LMOSLCC2372_0400), proG (LMOSLCC2372_1448).

[Reaction sequence 12]
1. Carbamoyl phosphate + L-Ornithine => L-Citrulline. Carbamoyl phosphate + L-Ornithine <=> Orthophosphate + L-Citrulline (R01398, EC 2.1.3.3). Catalysed by ornithine carbamoyltransferase: argF (LMOSLCC2372_1652).
2. L-Citrulline + L-Aspartate => N-(L-Arginino)succinate. ATP + L-Citrulline + L-Aspartate <=> AMP + Diphosphate + N-(L-Arginino)succinate (R01954, EC 6.3.4.5). Catalysed by argininosuccinate synthase: argG (LMOSLCC2372_2157).
3. N-(L-Arginino)succinate => L-Arginine + Fumarate. N-(L-Arginino)succinate <=> Fumarate + L-Arginine (R01086, EC 4.3.2.1). Catalysed by argininosuccinate lyase: argH (LMOSLCC2372_2158).

[Reaction sequence 13]
1. L-Serine => O-Acetyl-L-serine. L-Serine + Acetyl-CoA <=> O-Acetyl-L-serine + CoA (R00586, EC 2.3.1.30). Catalysed by serine O-acetyltransferase: cysE (LMOSLCC2372_0240).
2. O-Acetyl-L-serine + Hydrogen sulfide => L-Cysteine. O-Acetyl-L-serine + Hydrogen sulfide <=> L-Cysteine + Acetate (R00897, EC 2.5.1.47). Catalysed by cysteine synthase: cysK (LMOSLCC2372_0224).

[Reaction sequence 14 (genes listed for only part of it)]
1. L-Aspartate => 4-Phospho-L-aspartate. Reaction R00480 (LMOSLCC2372_1231, dapG, LMOSLCC2372_2437), as in step 1 of reaction sequence 2.
2. 4-Phospho-L-aspartate => L-Aspartate 4-semialdehyde. Reaction R02291 (asd), as in step 2 of reaction sequence 2.
3. L-Aspartate 4-semialdehyde => (2S,4S)-4-Hydroxy-2,3,4,5-tetrahydrodipicolinate. Reaction R10147 (dapA), as in step 3 of reaction sequence 2.
4. (2S,4S)-4-Hydroxy-2,3,4,5-tetrahydrodipicolinate => 2,3,4,5-Tetrahydrodipicolinate. Reaction R04198 (dapB), as in step 4 of reaction sequence 2. Alternatively: Reaction R04199 (dapB), as in step 4 of reaction sequence 2.
5. 2,3,4,5-Tetrahydrodipicolinate => N-Succinyl-2-L-amino-6-oxoheptanedioate. Reaction R04365. No gene is listed for this step.
6. N-Succinyl-2-L-amino-6-oxoheptanedioate => N-Succinyl-LL-2,6-diaminoheptanedioate. N-Succinyl-LL-2,6-diaminoheptanedioate + 2-Oxoglutarate <=> N-Succinyl-2-L-amino-6-oxoheptanedioate + L-Glutamate (R04475, EC 2.6.1.17). Catalysed by acetylornithine/N-succinyldiaminopimelate aminotransferase: argD.
7. N-Succinyl-LL-2,6-diaminoheptanedioate => LL-2,6-Diaminoheptanedioate. N-Succinyl-LL-2,6-diaminoheptanedioate + H2O <=> Succinate + LL-2,6-Diaminoheptanedioate (R02734, EC 3.5.1.18). Catalysed by succinyl-diaminopimelate desuccinylase: dapE (LMOSLCC2372_0266), pepV (LMOSLCC2372_1685).
8. LL-2,6-Diaminoheptanedioate => meso-2,6-Diaminoheptanedioate. Reaction R02735 (dapF), as in step 8 of reaction sequence 2.
9. meso-2,6-Diaminoheptanedioate => L-Lysine. Reaction R00451 (lysA), as in step 9 of reaction sequence 2.

[Reaction sequence 15]
1. Chorismate <=> Prephenate (R01715, EC 5.4.99.5). Catalysed by chorismate mutase: aroH (LMOSLCC2372_1992); 3-deoxy-7-phosphoheptulonate synthase / chorismate mutase: LMOSLCC2372_1665.
2. Prephenate => Phenylpyruvate. Prephenate <=> Phenylpyruvate + H2O + CO2 (R01373, EC 4.2.1.51). Catalysed by prephenate dehydratase: pheA (LMOSLCC2372_1598).
3. Phenylpyruvate => L-Phenylalanine. L-Phenylalanine + 2-Oxoglutarate <=> Phenylpyruvate + L-Glutamate (R00694, EC 2.6.1.1, 2.6.1.9). Catalysed by aspartate aminotransferase: aspB-1 (LMOSLCC2372_1963); histidinol-phosphate aminotransferase: hisC.

[Reaction sequence 16]
1. Chorismate => Prephenate. Reaction R01715 (aroH, LMOSLCC2372_1665), as in step 1 of reaction sequence 15.
2. Prephenate => 3-(4-Hydroxyphenyl)pyruvate. Prephenate + NAD+ <=> 3-(4-Hydroxyphenyl)pyruvate + CO2 + NADH + H+ (R01728, EC 1.3.1.12). Catalysed by prephenate dehydrogenase: tyrA (LMOSLCC2372_1990).
3. 3-(4-Hydroxyphenyl)pyruvate => L-Tyrosine. L-Tyrosine + 2-Oxoglutarate <=> 3-(4-Hydroxyphenyl)pyruvate + L-Glutamate (R00734, EC 2.6.1.1, 2.6.1.9). Catalysed by aspartate aminotransferase: aspB-1; histidinol-phosphate aminotransferase: hisC.

[Reaction sequence 17 (genes listed for only part of it)]
1. Pyruvate => (R)-2-Methylmalate. Reaction R07399. No gene is listed for this step.
2. (R)-2-Methylmalate => 2-Methylmaleate. (R)-2-Methylmalate <=> 2-Methylmaleate + H2O (R03896, EC 4.2.1.35). Catalysed by 3-isopropylmalate/(R)-2-methylmalate dehydratase large subunit: leuC (LMOSLCC2372_2055); 3-isopropylmalate/(R)-2-methylmalate dehydratase small subunit: leuD (LMOSLCC2372_2056).
3. 2-Methylmaleate => D-erythro-3-Methylmalate. 2-Methylmaleate + H2O <=> D-erythro-3-Methylmalate (R03898, EC 4.2.1.35). Catalysed by 3-isopropylmalate/(R)-2-methylmalate dehydratase large subunit: leuC; 3-isopropylmalate/(R)-2-methylmalate dehydratase small subunit: leuD.
4. D-erythro-3-Methylmalate => 2-Oxobutanoate. 2-Oxobutanoate + CO2 + NADH + H+ <=> D-erythro-3-Methylmalate + NAD+ (R00994, EC 1.1.1.85). Catalysed by 3-isopropylmalate dehydrogenase: leuB (LMOSLCC2372_2054).

[Reaction sequence 18 (genes listed for only part of it)]
1. L-Methionine => S-Adenosyl-L-methionine. Orthophosphate + Diphosphate + S-Adenosyl-L-methionine <=> ATP + L-Methionine + H2O (R00177, EC 2.5.1.6). Catalysed by S-adenosylmethionine synthetase: metK (LMOSLCC2372_1729).
2. S-Adenosyl-L-methionine => S-Adenosyl-L-homocysteine. Reaction R10404. No gene is listed for this step.
3. S-Adenosyl-L-homocysteine => S-Ribosyl-L-homocysteine. S-Adenosyl-L-homocysteine + H2O <=> S-Ribosyl-L-homocysteine + Adenine (R00194, EC 3.2.2.9). Catalysed by adenosylhomocysteine nucleosidase: LMOSLCC2372_1556.
4. S-Ribosyl-L-homocysteine => L-Homocysteine. S-Ribosyl-L-homocysteine <=> (S)-4,5-Dihydroxypentane-2,3-dione + L-Homocysteine (R01291, EC 4.4.1.21). Catalysed by S-ribosylhomocysteine lyase: luxS (LMOSLCC2372_1349).
5. L-Homocysteine => L-Cystathionine. Reaction R10305. No gene is listed for this step.
6. L-Cystathionine => L-Cysteine. Reaction R01001. No gene is listed for this step.

[Reaction sequence 19 (genes listed for only part of it)]
1. 3-Phospho-D-glycerate <=> 3-Phosphonooxypyruvate. 3-Phospho-D-glycerate + NAD+ <=> 3-Phosphonooxypyruvate + NADH + H+ (R01513, EC 1.1.1.95). Catalysed by D-3-phosphoglycerate dehydrogenase / 2-oxoglutarate reductase: LMOSLCC2372_2904.
2. 3-Phosphonooxypyruvate <=> O-Phospho-L-serine. O-Phospho-L-serine + 2-Oxoglutarate <=> 3-Phosphonooxypyruvate + L-Glutamate (R04173, EC 2.6.1.52). Catalysed by phosphoserine aminotransferase: serC (LMOSLCC2372_2905).
3. O-Phospho-L-serine => L-Serine. Reaction R00582. No gene is listed for this step.

[Reaction sequence 20 (genes listed for only part of it)]
1. D-Ribulose 5-phosphate + Formaldehyde <=> D-arabino-Hex-3-ulose 6-phosphate. Reaction R05338. No gene is listed for this step.
2. D-arabino-Hex-3-ulose 6-phosphate <=> D-Fructose 6-phosphate. Reaction R05339. No gene is listed for this step.
3. D-Fructose 6-phosphate <=> D-Fructose 1,6-bisphosphate. ATP + D-Fructose 6-phosphate <=> ADP + D-Fructose 1,6-bisphosphate (R00756, EC 2.7.1.11). Catalysed by 6-phosphofructokinase 1: pfk (LMOSLCC2372_1634).
4. D-Fructose 1,6-bisphosphate <=> D-Glyceraldehyde 3-phosphate. D-Fructose 1,6-bisphosphate <=> Glycerone phosphate + D-Glyceraldehyde 3-phosphate (R01068, EC 4.1.2.13). Catalysed by fructose-bisphosphate aldolase, class II: LMOSLCC2372_0361, LMOSLCC2372_2201, LMOSLCC2372_2202.

[Further reactions]
* L-Threonine => 2-Oxobutanoate. L-Threonine <=> 2-Oxobutanoate + Ammonia (R00996, EC 4.3.1.19). Catalysed by threonine dehydratase: ilvA (LMOSLCC2372_2057).
* O-Phospho-L-homoserine => L-Threonine. O-Phospho-L-homoserine + H2O <=> L-Threonine + Orthophosphate (R01466, EC 4.2.3.1). Catalysed by threonine synthase: thrC (LMOSLCC2372_2610).
* L-Arogenate => L-Phenylalanine. L-Arogenate <=> L-Phenylalanine + H2O + CO2 (R00691, EC 4.2.1.51). Catalysed by prephenate dehydratase: pheA.
* D-Ribose 5-phosphate => 5-Phospho-alpha-D-ribose 1-diphosphate. ATP + D-Ribose 5-phosphate <=> AMP + 5-Phospho-alpha-D-ribose 1-diphosphate (R01049, EC 2.7.6.1). Catalysed by ribose-phosphate pyrophosphokinase: prs-1 (LMOSLCC2372_0200), prs-2 (LMOSLCC2372_0517).
* Pyruvate => Oxaloacetate. ATP + Pyruvate + HCO3- <=> ADP + Orthophosphate + Oxaloacetate (R00344, EC 6.4.1.1). Catalysed by pyruvate carboxylase: pycA (LMOSLCC2372_1086).
* 3-Methyl-2-oxobutanoic acid => alpha-Isopropylmalate. alpha-Isopropylmalate + CoA <=> Acetyl-CoA + 3-Methyl-2-oxobutanoic acid + H2O (R01213, EC 2.3.3.13). Catalysed by 2-isopropylmalate synthase: leuA (LMOSLCC2372_2053).
* alpha-Isopropylmalate => (2R,3S)-3-Isopropylmalate. (2R,3S)-3-Isopropylmalate <=> alpha-Isopropylmalate (R10170, EC 4.2.1.33). Catalysed by 3-isopropylmalate/(R)-2-methylmalate dehydratase large subunit: leuC; 3-isopropylmalate/(R)-2-methylmalate dehydratase small subunit: leuD.
* (2R,3S)-3-Isopropylmalate => 4-Methyl-2-oxopentanoate. (2R,3S)-3-Isopropylmalate + NAD+ <=> 4-Methyl-2-oxopentanoate + CO2 + NADH + H+ (R10052, EC 1.1.1.85). Catalysed by 3-isopropylmalate dehydrogenase: leuB.
* L-Aspartate <=> Oxaloacetate. L-Aspartate + 2-Oxoglutarate <=> Oxaloacetate + L-Glutamate (R00355, EC 2.6.1.1). Catalysed by aspartate aminotransferase: aspB-1.
* L-Aspartate => L-Asparagine. ATP + L-Aspartate + L-Glutamine + H2O <=> AMP + Diphosphate + L-Asparagine + L-Glutamate (R00578, EC 6.3.5.4). Catalysed by asparagine synthase (glutamine-hydrolysing): asnB (LMOSLCC2372_1728).
* L-Glutamate => L-Glutamine. ATP + L-Glutamate + Ammonia <=> ADP + Orthophosphate + L-Glutamine (R00253, EC 6.3.1.2). Catalysed by glutamine synthetase: glnA (LMOSLCC2372_1360).
* L-Glutamine => L-Glutamate. 2 L-Glutamate + NADP+ <=> L-Glutamine + 2-Oxoglutarate + NADPH + H+ (R00114, EC 1.4.1.13). Catalysed by glutamate synthase (NADPH) large chain: gltB (LMOSLCC2372_1800); glutamate synthase (NADPH) small chain: gltD (LMOSLCC2372_1799).
* Glycine <=> L-Serine. 5,10-Methylenetetrahydrofolate + Glycine + H2O <=> Tetrahydrofolate + L-Serine (R00945, EC 2.1.2.1). Catalysed by glycine hydroxymethyltransferase: glyA (LMOSLCC2372_2602).
* L-Serine => Pyruvate. L-Serine <=> Pyruvate + Ammonia (R00220, EC 4.3.1.17, 4.3.1.19). Catalysed by L-serine dehydratase: sdhA (LMOSLCC2372_1878), sdhB (LMOSLCC2372_1879); threonine dehydratase: ilvA.
* (S)-1-Pyrroline-5-carboxylate => L-Proline. L-Proline + NAD+ <=> (S)-1-Pyrroline-5-carboxylate + NADH + H+ (R01248, EC 1.5.1.2). Catalysed by pyrroline-5-carboxylate reductase: proC, proG.
* O-Phospho-L-serine => L-Cysteine. O-Phospho-L-serine + Hydrogen sulfide <=> L-Cysteine + Orthophosphate (R07274, EC 2.5.1.47). Catalysed by cysteine synthase: cysK.
* L-Histidinol => L-Histidine. L-Histidinol + 2 NAD+ + H2O <=> L-Histidine + 2 NADH + 2 H+ (R01158, EC 1.1.1.23). Catalysed by histidinol dehydrogenase: hisD.
* L-Leucine <=> 4-Methyl-2-oxopentanoate. L-Leucine + 2-Oxoglutarate <=> 4-Methyl-2-oxopentanoate + L-Glutamate (R01090, EC 2.6.1.42). Catalysed by branched-chain amino acid aminotransferase: ilvE.

Name of this pathway: Biosynthesis of amino acids - Listeria monocytogenes SLCC2372 (serotype 1/2c)
KEGG pathway lmx01230
Class: Pathway map

[Modules complete in this genome]
* Valine/isoleucine biosynthesis, pyruvate => valine / 2-oxobutanoate => isoleucine (M00019)
* Cysteine biosynthesis, serine => cysteine (M00021)
* Shikimate pathway, phosphoenolpyruvate + erythrose-4P => chorismate (M00022)
* Tryptophan biosynthesis, chorismate => tryptophan (M00023)
* Histidine biosynthesis, PRPP => histidine (M00026)
* Ornithine biosynthesis, glutamate => ornithine (M00028)
* Citrate cycle, first carbon oxidation, oxaloacetate => 2-oxoglutarate (M00010)
* Glycolysis, core module involving three-carbon compounds (M00002)
* PRPP biosynthesis, ribose-5P => PRPP (M00005)
* Lysine biosynthesis, acetyl-DAP pathway, aspartate => lysine (M00525)
* Pentose phosphate pathway, non-oxidative phase, fructose-6P => ribose-5P (M00007)
* Proline biosynthesis, glutamate => proline (M00015)
* Methionine biosynthesis, aspartate => homoserine => methionine (M00017)
* Threonine biosynthesis, aspartate => homoserine => threonine (M00018)
* Isoleucine biosynthesis, threonine => 2-oxobutanoate => isoleucine (M00570)
* Leucine biosynthesis, 2-oxoisovalerate => 2-oxoisocaproate (M00432)
* Arginine biosynthesis, ornithine => arginine (M00844)
